Transport, Inner Membrane in Chloroflexus aggregans DSM 9485
Subsystem of KBase model GCF_000021945.1, a genome-scale metabolic model of Chloroflexus aggregans DSM 9485. It holds 29 reactions and 44 genes.
The model file names no subsystems; reactions are grouped by the subsystem or pathway that their identifiers have in BiGG, VMH, KEGG or MetaCyc, so a group may be only a fragment of its pathway.

reaction | equation | compartment | EC | gene rule | PMID
Cob(1)alamin transport via ABC system | H2O [cytosol] + ATP [cytosol] + Cbl [extracellular space] => ADP [cytosol] + Phosphate [cytosol] + H+ [cytosol] + Cbl [cytosol] | several | 3.6.3.33 | CAGG_RS01515 | -
D-glucosamine transport via PEP:Pyr PTS | Phosphoenolpyruvate [cytosol] + GLUM [extracellular space] <=> Pyruvate [cytosol] + D-Glucosamine phosphate [cytosol] | several | - | CAGG_RS09980 and CAGG_RS14440 | -
D-fructose transport via PEP:Pyr PTS | Phosphoenolpyruvate [cytosol] + D-Fructose [extracellular space] <=> Pyruvate [cytosol] + D-fructose-1-phosphate [cytosol] | several | - | CAGG_RS09980 and CAGG_RS14450 and CAGG_RS14440 | -
mannitol transport via PEP:Pyr PTS | Phosphoenolpyruvate [cytosol] + D-Mannitol [extracellular space] <=> Pyruvate [cytosol] + D-mannitol-1-phosphate [cytosol] | several | - | CAGG_RS09980 and CAGG_RS14440 | -
maltose transport via PEP:Pyr PTS | Phosphoenolpyruvate [cytosol] + Maltose [extracellular space] <=> Pyruvate [cytosol] + maltose-6-phosphate [cytosol] | several | - | CAGG_RS09980 and CAGG_RS14440 | -
sucrose transport via PEP:Pyr PTS | Phosphoenolpyruvate [cytosol] + Sucrose [extracellular space] <=> Pyruvate [cytosol] + 6-Phosphosucrose [cytosol] | several | - | CAGG_RS09980 and CAGG_RS14440 | -
Galactitol transport via PEP:Pyr PTS | Phosphoenolpyruvate [cytosol] + Dulcose [extracellular space] <=> Pyruvate [cytosol] + Galactitol 1-phosphate [cytosol] | several | - | CAGG_RS09980 and CAGG_RS14440 | -
N-Acetyl-D-glucosamine transport via PEP:Pyr PTS | Phosphoenolpyruvate [cytosol] + N-Acetyl-D-glucosamine [extracellular space] <=> Pyruvate [cytosol] + N-Acetyl-D-glucosamine 6-phosphate [cytosol] | several | - | CAGG_RS09980 and CAGG_RS14440 | -
arbutin transport via PEP:Pyr PTS | Phosphoenolpyruvate [cytosol] + Ursin [extracellular space] <=> Pyruvate [cytosol] + Arbutin-6P [cytosol] | several | - | CAGG_RS09980 and CAGG_RS14440 | -
D-sorbitol transport via PEP:Pyr PTS | Phosphoenolpyruvate [cytosol] + Sorbitol [extracellular space] <=> Pyruvate [cytosol] + Sorbitol 6-phosphate [cytosol] | several | - | CAGG_RS09980 and CAGG_RS14440 | -
D-mannose transport via PEP:Pyr PTS | Phosphoenolpyruvate [cytosol] + D-Mannose [extracellular space] <=> Pyruvate [cytosol] + D-mannose-6-phosphate [cytosol] | several | - | CAGG_RS09980 and CAGG_RS14440 | -
D-glucose transport via PEP:Pyr PTS | D-Glucose [extracellular space] + Phosphoenolpyruvate [cytosol] <=> Pyruvate [cytosol] + D-glucose-6-phosphate [cytosol] | several | - | CAGG_RS09980 and CAGG_RS14440 | -
trehalose transport via PEP:Pyr PTS | Phosphoenolpyruvate [cytosol] + TRHL [extracellular space] <=> Pyruvate [cytosol] + Trehalose 6-phosphate [cytosol] | several | - | CAGG_RS09980 and CAGG_RS14440 | -
ATP phosphohydrolase (glycerol-3-phosphate-importing) | H2O [cytosol] + ATP [cytosol] + Glycerol-3-phosphate [extracellular space] => ADP [cytosol] + Phosphate [cytosol] + H+ [cytosol] + Glycerol-3-phosphate [cytosol] | several | 3.6.3.20, 7.6.2.j | CAGG_RS10905 or CAGG_RS10900 or CAGG_RS10895 | -
nonpolar-amino-acid-transporting ATPase | H2O [cytosol] + ATP [cytosol] + L-Leucine [extracellular space] => ADP [cytosol] + Phosphate [cytosol] + H+ [cytosol] + L-Leucine [cytosol] | several | 3.6.3.22 | (CAGG_RS12075 and CAGG_RS09215) or (CAGG_RS12065 and CAGG_RS09225) or (CAGG_RS12050 and CAGG_RS09220) or (CAGG_RS12060 and CAGG_RS09230) or CAGG_RS09235 | -
spermidine transport via ABC system | H2O [cytosol] + ATP [cytosol] + Spermidine [extracellular space] => ADP [cytosol] + Phosphate [cytosol] + H+ [cytosol] + Spermidine [cytosol] | several | 3.6.3.31 | CAGG_RS11665 and CAGG_RS11670 and CAGG_RS11675 and CAGG_RS11660 and CAGG_RS09360 and CAGG_RS08455 and CAGG_RS08450 | -
putrescine transport via ABC system | H2O [cytosol] + ATP [cytosol] + Putrescine [extracellular space] => ADP [cytosol] + Phosphate [cytosol] + H+ [cytosol] + Putrescine [cytosol] | several | 3.6.3.31 | CAGG_RS11665 and CAGG_RS11670 and CAGG_RS11675 and CAGG_RS11660 and CAGG_RS09360 and CAGG_RS08455 and CAGG_RS08450 | -
L-arabinose transport via ABC system | H2O [cytosol] + ATP [cytosol] + L-Arabinose [extracellular space] => ADP [cytosol] + Phosphate [cytosol] + H+ [cytosol] + L-Arabinose [cytosol] | several | - | CAGG_RS01340 or CAGG_RS12820 or (CAGG_RS12825 and CAGG_RS12840) or CAGG_RS12830 | -
ATP phosphohydrolase (disaccharide-importing) | H2O [cytosol] + ATP [cytosol] + Amylotriose [extracellular space] => ADP [cytosol] + Phosphate [cytosol] + H+ [cytosol] + Amylotriose [cytosol] | several | 3.6.3.18 | CAGG_RS18020 and CAGG_RS01965 and CAGG_RS15815 and CAGG_RS01340 and CAGG_RS01975 and CAGG_RS15805 and CAGG_RS17330 and CAGG_RS15810 | -
Maltose-ABC transport | H2O [cytosol] + ATP [cytosol] + Maltose [extracellular space] => ADP [cytosol] + Phosphate [cytosol] + H+ [cytosol] + Maltose [cytosol] | several | 3.6.3.18, 3.6.3.19, 3.A.1.1.- | CAGG_RS01340 or CAGG_RS01340 or (CAGG_RS18020 and CAGG_RS01965 and CAGG_RS15815 and CAGG_RS01975 and CAGG_RS15805 and CAGG_RS17330 and CAGG_RS15810) | -
acetoacetate transport via proton symport | H+ [extracellular space] + Acetoacetate [extracellular space] <=> H+ [cytosol] + Acetoacetate [cytosol] | several | - | CAGG_RS07100 | -
Butyrate transport via proton symport, reversible | H+ [extracellular space] + Butyrate [extracellular space] <=> H+ [cytosol] + Butyrate [cytosol] | several | - | CAGG_RS07100 | -
manganese transport in via proton symport | Mn2+ [extracellular space] + H+ [extracellular space] => Mn2+ [cytosol] + H+ [cytosol] | several | 2.A.55.-.- | CAGG_RS05715 | -
monosaccharide-transporting ATPase | H2O [cytosol] + ATP [cytosol] + D-Ribose [extracellular space] => ADP [cytosol] + Phosphate [cytosol] + H+ [cytosol] + D-Ribose [cytosol] | several | 3.6.3.17 | CAGG_RS14505 and CAGG_RS02085 and CAGG_RS14495 and CAGG_RS14500 and CAGG_RS14490 and CAGG_RS14485 | -
maltohexaose transport via ABC system | H2O [cytosol] + ATP [cytosol] + Maltohexaose [extracellular space] => ADP [cytosol] + Phosphate [cytosol] + H+ [cytosol] + Maltohexaose [cytosol] | several | - | CAGG_RS15810 or (CAGG_RS15805 and CAGG_RS01965) or CAGG_RS01340 or (CAGG_RS17330 and CAGG_RS15815 and CAGG_RS01975 and CAGG_RS18020) | -
nonpolar-amino-acid-transporting ATPase | H2O [cytosol] + ATP [cytosol] + L-Isoleucine [extracellular space] => ADP [cytosol] + Phosphate [cytosol] + H+ [cytosol] + L-Isoleucine [cytosol] | several | 3.6.3.22 | (CAGG_RS12075 and CAGG_RS09215) or (CAGG_RS12065 and CAGG_RS09225) or (CAGG_RS12050 and CAGG_RS09220) or (CAGG_RS12060 and CAGG_RS09230) | -
ATP phosphohydrolase (polar-amino-acid-importing) | H2O [cytosol] + ATP [cytosol] + L-Glutamine [extracellular space] => ADP [cytosol] + Phosphate [cytosol] + L-Glutamine [cytosol] + H+ [cytosol] | several | 3.6.3.21, 7.4.2.1 | CAGG_RS02530 | -
nonpolar-amino-acid-transporting ATPase | H2O [cytosol] + ATP [cytosol] + L-Valine [extracellular space] => ADP [cytosol] + Phosphate [cytosol] + H+ [cytosol] + L-Valine [cytosol] | several | 3.6.3.22 | (CAGG_RS12075 and CAGG_RS09215) or (CAGG_RS12065 and CAGG_RS09225) or (CAGG_RS12050 and CAGG_RS09220) or (CAGG_RS12060 and CAGG_RS09230) | -
D-Glucose-ABC transport | H2O [cytosol] + ATP [cytosol] + D-Glucose [extracellular space] => ADP [cytosol] + Phosphate [cytosol] + D-Glucose [cytosol] + H+ [cytosol] | several | 7.5.2.- | CAGG_RS01340 | -

Genes: CAGG_RS01515, CAGG_RS09980, CAGG_RS14440, CAGG_RS14450, CAGG_RS10905, CAGG_RS10900, CAGG_RS10895, CAGG_RS12075, CAGG_RS09215, CAGG_RS12065, CAGG_RS09225, CAGG_RS12050, CAGG_RS09220, CAGG_RS12060, CAGG_RS09230, CAGG_RS09235, CAGG_RS11665, CAGG_RS11670, CAGG_RS11675, CAGG_RS11660, CAGG_RS09360, CAGG_RS08455, CAGG_RS08450, CAGG_RS01340, CAGG_RS12820, CAGG_RS12825, CAGG_RS12840, CAGG_RS12830, CAGG_RS18020, CAGG_RS01965, CAGG_RS15815, CAGG_RS01975, CAGG_RS15805, CAGG_RS17330, CAGG_RS15810, CAGG_RS07100, CAGG_RS05715, CAGG_RS14505, CAGG_RS02085, CAGG_RS14495, CAGG_RS14500, CAGG_RS14490, CAGG_RS14485, CAGG_RS02530